Organism: Homo sapiens

## Associated metabolites
TG(20:0/20:0/16:1(9Z)) (PMID 12235169); TG(20:0/20:0/18:1(11Z)) (PMID 12235169); TG(20:0/20:0/18:1(9Z)) (PMID 12235169); TG(20:0/20:0/20:3(5Z,8Z,11Z)) (PMID 12235169); TG(20:0/20:0/22:1(13Z)) (PMID 12235169); TG(20:0/20:0/24:1(15Z)) (PMID 12235169); TG(20:0/20:0/18:2(9Z,12Z)) (PMID 12235169); TG(20:0/20:0/18:3(6Z,9Z,12Z)) (PMID 12235169); TG(20:0/20:0/20:2n6) (PMID 12235169); TG(20:0/20:0/20:3n6) (PMID 12235169); TG(20:0/20:0/22:2(13Z,16Z)) (PMID 12235169); TG(20:0/20:0/22:4(7Z,10Z,13Z,16Z)) (PMID 12235169); TG(20:0/20:0/22:5(4Z,7Z,10Z,13Z,16Z)) (PMID 12235169); TG(20:0/20:0/18:3(9Z,12Z,15Z)) (PMID 12235169); TG(20:0/20:0/18:4(6Z,9Z,12Z,15Z)) (PMID 12235169); TG(20:0/20:0/20:4(8Z,11Z,14Z,17Z)) (PMID 12235169); TG(20:0/20:0/20:5(5Z,8Z,11Z,14Z,17Z)) (PMID 12235169); TG(20:0/20:0/22:5(7Z,10Z,13Z,16Z,19Z)) (PMID 12235169); TG(20:0/20:0/22:6(4Z,7Z,10Z,13Z,16Z,19Z)) (PMID 12235169); TG(20:0/20:0/O-18:0) (PMID 12235169); TG(20:0/22:0/20:0) (PMID 12235169); TG(20:0/22:0/22:0) (PMID 12235169); TG(20:0/22:0/24:0) (PMID 12235169); TG(20:0/22:0/14:1(9Z)) (PMID 12235169); TG(20:0/22:0/16:1(9Z)) (PMID 12235169); TG(20:0/22:0/18:1(11Z)) (PMID 12235169); TG(20:0/22:0/18:1(9Z)) (PMID 12235169); TG(20:0/22:0/20:1(11Z)) (PMID 12235169); TG(20:0/22:0/20:3(5Z,8Z,11Z)) (PMID 12235169); TG(20:0/22:0/22:1(13Z)) (PMID 12235169); TG(20:0/22:0/24:1(15Z)) (PMID 12235169); TG(20:0/22:0/18:2(9Z,12Z)) (PMID 12235169); TG(20:0/22:0/18:3(6Z,9Z,12Z)) (PMID 12235169); TG(20:0/22:0/20:2n6) (PMID 12235169); TG(20:0/22:0/20:3n6) (PMID 12235169); TG(20:0/22:0/20:4(5Z,8Z,11Z,14Z)) (PMID 12235169); TG(20:0/22:0/22:2(13Z,16Z)) (PMID 12235169); TG(20:0/22:0/22:4(7Z,10Z,13Z,16Z)) (PMID 12235169); TG(20:0/22:0/22:5(4Z,7Z,10Z,13Z,16Z)) (PMID 12235169); TG(20:0/22:0/18:3(9Z,12Z,15Z)) (PMID 12235169); TG(20:0/22:0/18:4(6Z,9Z,12Z,15Z)) (PMID 12235169); TG(20:0/22:0/20:4(8Z,11Z,14Z,17Z)) (PMID 12235169); TG(20:0/22:0/20:5(5Z,8Z,11Z,14Z,17Z)) (PMID 12235169); TG(20:0/22:0/22:5(7Z,10Z,13Z,16Z,19Z)) (PMID 12235169); TG(20:0/22:0/22:6(4Z,7Z,10Z,13Z,16Z,19Z)) (PMID 12235169); TG(20:0/22:0/O-18:0) (PMID 12235169); TG(20:0/24:0/20:0) (PMID 12235169); TG(20:0/24:0/22:0) (PMID 12235169); TG(20:0/24:0/24:0) (PMID 12235169); TG(20:0/24:0/14:1(9Z)) (PMID 12235169); TG(20:0/24:0/16:1(9Z)) (PMID 12235169); TG(20:0/24:0/18:1(11Z)) (PMID 12235169); TG(20:0/24:0/18:1(9Z)) (PMID 12235169); TG(20:0/24:0/20:1(11Z)) (PMID 12235169); TG(20:0/24:0/20:3(5Z,8Z,11Z)) (PMID 12235169); TG(20:0/24:0/22:1(13Z)) (PMID 12235169); TG(20:0/24:0/24:1(15Z)) (PMID 12235169); TG(20:0/24:0/18:2(9Z,12Z)) (PMID 12235169); TG(20:0/24:0/18:3(6Z,9Z,12Z)) (PMID 12235169); TG(20:0/24:0/20:2n6) (PMID 12235169); TG(20:0/24:0/20:3n6) (PMID 12235169); TG(20:0/24:0/20:4(5Z,8Z,11Z,14Z)) (PMID 12235169); TG(20:0/24:0/22:2(13Z,16Z)) (PMID 12235169); TG(20:0/24:0/22:4(7Z,10Z,13Z,16Z)) (PMID 12235169); TG(20:0/24:0/22:5(4Z,7Z,10Z,13Z,16Z)) (PMID 12235169); TG(20:0/24:0/18:3(9Z,12Z,15Z)) (PMID 12235169); TG(20:0/24:0/18:4(6Z,9Z,12Z,15Z)) (PMID 12235169); TG(20:0/24:0/20:4(8Z,11Z,14Z,17Z)) (PMID 12235169); TG(20:0/24:0/20:5(5Z,8Z,11Z,14Z,17Z)) (PMID 12235169); TG(20:0/24:0/22:5(7Z,10Z,13Z,16Z,19Z)) (PMID 12235169); TG(20:0/24:0/22:6(4Z,7Z,10Z,13Z,16Z,19Z)) (PMID 12235169); TG(20:0/24:0/O-18:0) (PMID 12235169); TG(20:0/14:1(9Z)/20:0) (PMID 12235169); TG(20:0/14:1(9Z)/22:0) (PMID 12235169); TG(20:0/14:1(9Z)/24:0) (PMID 12235169); TG(20:0/14:1(9Z)/14:1(9Z)) (PMID 12235169); TG(20:0/14:1(9Z)/16:1(9Z)) (PMID 12235169); TG(20:0/14:1(9Z)/18:1(11Z)) (PMID 12235169); TG(20:0/14:1(9Z)/18:1(9Z)) (PMID 12235169); TG(20:0/14:1(9Z)/20:1(11Z)) (PMID 12235169); TG(20:0/14:1(9Z)/20:3(5Z,8Z,11Z)) (PMID 12235169); TG(20:0/14:1(9Z)/22:1(13Z)) (PMID 12235169); TG(20:0/14:1(9Z)/24:1(15Z)) (PMID 12235169); TG(20:0/14:1(9Z)/18:2(9Z,12Z)) (PMID 12235169); TG(20:0/14:1(9Z)/18:3(6Z,9Z,12Z)) (PMID 12235169); TG(20:0/14:1(9Z)/20:2n6) (PMID 12235169); TG(20:0/14:1(9Z)/20:3n6) (PMID 12235169); TG(20:0/14:1(9Z)/20:4(5Z,8Z,11Z,14Z)) (PMID 12235169); TG(20:0/14:1(9Z)/22:2(13Z,16Z)) (PMID 12235169); TG(20:0/14:1(9Z)/22:4(7Z,10Z,13Z,16Z)) (PMID 12235169); TG(20:0/14:1(9Z)/22:5(4Z,7Z,10Z,13Z,16Z)) (PMID 12235169); TG(20:0/14:1(9Z)/18:3(9Z,12Z,15Z)) (PMID 12235169); TG(20:0/14:1(9Z)/18:4(6Z,9Z,12Z,15Z)) (PMID 12235169); TG(20:0/14:1(9Z)/20:4(8Z,11Z,14Z,17Z)) (PMID 12235169); TG(20:0/14:1(9Z)/20:5(5Z,8Z,11Z,14Z,17Z)) (PMID 12235169); TG(20:0/14:1(9Z)/22:5(7Z,10Z,13Z,16Z,19Z)) (PMID 12235169); TG(20:0/14:1(9Z)/22:6(4Z,7Z,10Z,13Z,16Z,19Z)) (PMID 12235169); TG(20:0/14:1(9Z)/O-18:0) (PMID 12235169); TG(20:0/16:1(9Z)/20:0) (PMID 12235169); TG(20:0/16:1(9Z)/22:0) (PMID 12235169); TG(20:0/16:1(9Z)/24:0) (PMID 12235169); TG(20:0/16:1(9Z)/14:1(9Z)) (PMID 12235169); TG(20:0/16:1(9Z)/16:1(9Z)) (PMID 12235169); TG(20:0/16:1(9Z)/18:1(11Z)) (PMID 12235169); TG(20:0/16:1(9Z)/18:1(9Z)) (PMID 12235169); TG(20:0/16:1(9Z)/20:1(11Z)) (PMID 12235169); TG(20:0/16:1(9Z)/20:3(5Z,8Z,11Z)) (PMID 12235169); TG(20:0/16:1(9Z)/22:1(13Z)) (PMID 12235169); TG(20:0/16:1(9Z)/24:1(15Z)) (PMID 12235169); TG(20:0/16:1(9Z)/18:2(9Z,12Z)) (PMID 12235169); TG(20:0/16:1(9Z)/18:3(6Z,9Z,12Z)) (PMID 12235169); TG(20:0/16:1(9Z)/20:2n6) (PMID 12235169); TG(20:0/16:1(9Z)/20:3n6) (PMID 12235169); TG(20:0/16:1(9Z)/20:4(5Z,8Z,11Z,14Z)) (PMID 12235169); TG(20:0/16:1(9Z)/22:2(13Z,16Z)) (PMID 12235169); TG(20:0/16:1(9Z)/22:4(7Z,10Z,13Z,16Z)) (PMID 12235169); TG(20:0/16:1(9Z)/22:5(4Z,7Z,10Z,13Z,16Z)) (PMID 12235169); TG(20:0/16:1(9Z)/18:3(9Z,12Z,15Z)) (PMID 12235169); TG(20:0/16:1(9Z)/18:4(6Z,9Z,12Z,15Z)) (PMID 12235169); TG(20:0/16:1(9Z)/20:4(8Z,11Z,14Z,17Z)) (PMID 12235169); TG(20:0/16:1(9Z)/20:5(5Z,8Z,11Z,14Z,17Z)) (PMID 12235169); TG(20:0/16:1(9Z)/22:5(7Z,10Z,13Z,16Z,19Z)) (PMID 12235169); TG(20:0/16:1(9Z)/22:6(4Z,7Z,10Z,13Z,16Z,19Z)) (PMID 12235169); TG(20:0/16:1(9Z)/O-18:0) (PMID 12235169); TG(20:0/18:1(11Z)/20:0) (PMID 12235169); TG(20:0/18:1(11Z)/22:0) (PMID 12235169); TG(20:0/18:1(11Z)/24:0) (PMID 12235169); TG(20:0/18:1(11Z)/14:1(9Z)) (PMID 12235169); TG(20:0/18:1(11Z)/16:1(9Z)) (PMID 12235169); TG(20:0/18:1(11Z)/18:1(11Z)) (PMID 12235169); TG(20:0/18:1(11Z)/18:1(9Z)) (PMID 12235169); TG(20:0/18:1(11Z)/20:1(11Z)) (PMID 12235169); TG(20:0/18:1(11Z)/20:3(5Z,8Z,11Z)) (PMID 12235169); TG(20:0/18:1(11Z)/22:1(13Z)) (PMID 12235169); TG(20:0/18:1(11Z)/24:1(15Z)) (PMID 12235169); TG(20:0/18:1(11Z)/18:2(9Z,12Z)) (PMID 12235169); TG(20:0/18:1(11Z)/18:3(6Z,9Z,12Z)) (PMID 12235169); TG(20:0/18:1(11Z)/20:2n6) (PMID 12235169); TG(20:0/18:1(11Z)/20:3n6) (PMID 12235169); TG(20:0/18:1(11Z)/20:4(5Z,8Z,11Z,14Z)) (PMID 12235169); TG(20:0/18:1(11Z)/22:2(13Z,16Z)) (PMID 12235169); TG(20:0/18:1(11Z)/22:4(7Z,10Z,13Z,16Z)) (PMID 12235169); TG(20:0/18:1(11Z)/22:5(4Z,7Z,10Z,13Z,16Z)) (PMID 12235169); TG(20:0/18:1(11Z)/18:3(9Z,12Z,15Z)) (PMID 12235169); TG(20:0/18:1(11Z)/18:4(6Z,9Z,12Z,15Z)) (PMID 12235169); TG(20:0/18:1(11Z)/20:4(8Z,11Z,14Z,17Z)) (PMID 12235169); TG(20:0/18:1(11Z)/20:5(5Z,8Z,11Z,14Z,17Z)) (PMID 12235169); TG(20:0/18:1(11Z)/22:5(7Z,10Z,13Z,16Z,19Z)) (PMID 12235169); TG(20:0/18:1(11Z)/22:6(4Z,7Z,10Z,13Z,16Z,19Z)) (PMID 12235169); TG(20:0/18:1(11Z)/O-18:0) (PMID 12235169); TG(20:0/18:1(9Z)/20:0) (PMID 12235169); TG(20:0/18:1(9Z)/22:0) (PMID 12235169); TG(20:0/18:1(9Z)/24:0) (PMID 12235169); TG(20:0/18:1(9Z)/14:1(9Z)) (PMID 12235169); TG(20:0/18:1(9Z)/16:1(9Z)) (PMID 12235169); TG(20:0/18:1(9Z)/18:1(11Z)) (PMID 12235169); TG(20:0/18:1(9Z)/18:1(9Z)) (PMID 12235169); TG(20:0/18:1(9Z)/20:1(11Z)) (PMID 12235169); TG(20:0/18:1(9Z)/20:3(5Z,8Z,11Z)) (PMID 12235169); TG(20:0/18:1(9Z)/22:1(13Z)) (PMID 12235169); TG(20:0/18:1(9Z)/24:1(15Z)) (PMID 12235169); TG(20:0/18:1(9Z)/18:2(9Z,12Z)) (PMID 12235169); TG(20:0/18:1(9Z)/18:3(6Z,9Z,12Z)) (PMID 12235169); TG(20:0/18:1(9Z)/20:2n6) (PMID 12235169); TG(20:0/18:1(9Z)/20:3n6) (PMID 12235169); TG(20:0/18:1(9Z)/20:4(5Z,8Z,11Z,14Z)) (PMID 12235169); TG(20:0/18:1(9Z)/22:2(13Z,16Z)) (PMID 12235169); TG(20:0/18:1(9Z)/22:4(7Z,10Z,13Z,16Z)) (PMID 12235169); TG(20:0/18:1(9Z)/22:5(4Z,7Z,10Z,13Z,16Z)) (PMID 12235169); TG(20:0/18:1(9Z)/18:3(9Z,12Z,15Z)) (PMID 12235169); TG(20:0/18:1(9Z)/18:4(6Z,9Z,12Z,15Z)) (PMID 12235169); TG(20:0/18:1(9Z)/20:4(8Z,11Z,14Z,17Z)) (PMID 12235169); TG(20:0/18:1(9Z)/20:5(5Z,8Z,11Z,14Z,17Z)) (PMID 12235169); TG(20:0/18:1(9Z)/22:5(7Z,10Z,13Z,16Z,19Z)) (PMID 12235169); TG(20:0/18:1(9Z)/22:6(4Z,7Z,10Z,13Z,16Z,19Z)) (PMID 12235169); TG(20:0/18:1(9Z)/O-18:0) (PMID 12235169); TG(20:0/20:1(11Z)/20:0) (PMID 12235169); TG(20:0/20:1(11Z)/22:0) (PMID 12235169); TG(20:0/20:1(11Z)/24:0) (PMID 12235169); TG(20:0/20:1(11Z)/14:1(9Z)) (PMID 12235169); TG(20:0/20:1(11Z)/16:1(9Z)) (PMID 12235169); TG(20:0/20:1(11Z)/18:1(11Z)) (PMID 12235169); TG(20:0/20:1(11Z)/18:1(9Z)) (PMID 12235169); TG(20:0/20:1(11Z)/20:3(5Z,8Z,11Z)) (PMID 12235169); TG(20:0/20:1(11Z)/22:1(13Z)) (PMID 12235169); TG(20:0/20:1(11Z)/24:1(15Z)) (PMID 12235169); TG(20:0/20:1(11Z)/18:2(9Z,12Z)) (PMID 12235169); TG(20:0/20:1(11Z)/18:3(6Z,9Z,12Z)) (PMID 12235169); TG(20:0/20:1(11Z)/20:2n6) (PMID 12235169); TG(20:0/20:1(11Z)/20:3n6) (PMID 12235169); TG(20:0/20:1(11Z)/22:2(13Z,16Z)) (PMID 12235169); TG(20:0/20:1(11Z)/22:4(7Z,10Z,13Z,16Z)) (PMID 12235169); TG(20:0/20:1(11Z)/22:5(4Z,7Z,10Z,13Z,16Z)) (PMID 12235169); TG(20:0/20:1(11Z)/18:3(9Z,12Z,15Z)) (PMID 12235169); TG(20:0/20:1(11Z)/18:4(6Z,9Z,12Z,15Z)) (PMID 12235169); TG(20:0/20:1(11Z)/20:4(8Z,11Z,14Z,17Z)) (PMID 12235169); TG(20:0/20:1(11Z)/20:5(5Z,8Z,11Z,14Z,17Z)) (PMID 12235169); TG(20:0/20:1(11Z)/22:5(7Z,10Z,13Z,16Z,19Z)) (PMID 12235169); TG(20:0/20:1(11Z)/22:6(4Z,7Z,10Z,13Z,16Z,19Z)) (PMID 12235169); TG(20:0/20:1(11Z)/O-18:0) (PMID 12235169); TG(20:0/20:3(5Z,8Z,11Z)/20:0) (PMID 12235169); TG(20:0/20:3(5Z,8Z,11Z)/22:0) (PMID 12235169); TG(20:0/20:3(5Z,8Z,11Z)/24:0) (PMID 12235169); TG(20:0/20:3(5Z,8Z,11Z)/14:1(9Z)) (PMID 12235169); TG(20:0/20:3(5Z,8Z,11Z)/16:1(9Z)) (PMID 12235169); TG(20:0/20:3(5Z,8Z,11Z)/18:1(11Z)) (PMID 12235169); TG(20:0/20:3(5Z,8Z,11Z)/18:1(9Z)) (PMID 12235169); TG(20:0/20:3(5Z,8Z,11Z)/20:1(11Z)) (PMID 12235169); TG(20:0/20:3(5Z,8Z,11Z)/20:3(5Z,8Z,11Z)) (PMID 12235169); TG(20:0/20:3(5Z,8Z,11Z)/22:1(13Z)) (PMID 12235169); TG(20:0/20:3(5Z,8Z,11Z)/24:1(15Z)) (PMID 12235169); TG(20:0/20:3(5Z,8Z,11Z)/18:2(9Z,12Z)) (PMID 12235169); TG(20:0/20:3(5Z,8Z,11Z)/18:3(6Z,9Z,12Z)) (PMID 12235169); TG(20:0/20:3(5Z,8Z,11Z)/20:2n6) (PMID 12235169); TG(20:0/20:3(5Z,8Z,11Z)/20:3n6) (PMID 12235169); TG(20:0/20:3(5Z,8Z,11Z)/20:4(5Z,8Z,11Z,14Z)) (PMID 12235169); TG(20:0/20:3(5Z,8Z,11Z)/22:2(13Z,16Z)) (PMID 12235169); TG(20:0/20:3(5Z,8Z,11Z)/22:4(7Z,10Z,13Z,16Z)) (PMID 12235169); TG(20:0/20:3(5Z,8Z,11Z)/22:5(4Z,7Z,10Z,13Z,16Z)) (PMID 12235169); TG(20:0/20:3(5Z,8Z,11Z)/18:3(9Z,12Z,15Z)) (PMID 12235169); TG(20:0/20:3(5Z,8Z,11Z)/18:4(6Z,9Z,12Z,15Z)) (PMID 12235169); TG(20:0/20:3(5Z,8Z,11Z)/20:4(8Z,11Z,14Z,17Z)) (PMID 12235169); TG(20:0/20:3(5Z,8Z,11Z)/20:5(5Z,8Z,11Z,14Z,17Z)) (PMID 12235169); TG(20:0/20:3(5Z,8Z,11Z)/22:5(7Z,10Z,13Z,16Z,19Z)) (PMID 12235169); TG(20:0/20:3(5Z,8Z,11Z)/22:6(4Z,7Z,10Z,13Z,16Z,19Z)) (PMID 12235169); TG(20:0/20:3(5Z,8Z,11Z)/O-18:0) (PMID 12235169); TG(20:0/22:1(13Z)/20:0) (PMID 12235169); TG(20:0/22:1(13Z)/22:0) (PMID 12235169); TG(20:0/22:1(13Z)/24:0) (PMID 12235169); TG(20:0/22:1(13Z)/14:1(9Z)) (PMID 12235169); TG(20:0/22:1(13Z)/16:1(9Z)) (PMID 12235169); TG(20:0/22:1(13Z)/18:1(11Z)) (PMID 12235169); TG(20:0/22:1(13Z)/18:1(9Z)) (PMID 12235169); TG(20:0/22:1(13Z)/20:1(11Z)) (PMID 12235169); TG(20:0/22:1(13Z)/20:3(5Z,8Z,11Z)) (PMID 12235169); TG(20:0/22:1(13Z)/22:1(13Z)) (PMID 12235169); TG(20:0/22:1(13Z)/24:1(15Z)) (PMID 12235169); TG(20:0/22:1(13Z)/18:2(9Z,12Z)) (PMID 12235169); TG(20:0/22:1(13Z)/18:3(6Z,9Z,12Z)) (PMID 12235169); TG(20:0/22:1(13Z)/20:2n6) (PMID 12235169); TG(20:0/22:1(13Z)/20:3n6) (PMID 12235169); TG(20:0/22:1(13Z)/20:4(5Z,8Z,11Z,14Z)) (PMID 12235169); TG(20:0/22:1(13Z)/22:2(13Z,16Z)) (PMID 12235169); TG(20:0/22:1(13Z)/22:4(7Z,10Z,13Z,16Z)) (PMID 12235169); TG(20:0/22:1(13Z)/22:5(4Z,7Z,10Z,13Z,16Z)) (PMID 12235169); TG(20:0/22:1(13Z)/18:3(9Z,12Z,15Z)) (PMID 12235169); TG(20:0/22:1(13Z)/18:4(6Z,9Z,12Z,15Z)) (PMID 12235169); TG(20:0/22:1(13Z)/20:4(8Z,11Z,14Z,17Z)) (PMID 12235169); TG(20:0/22:1(13Z)/20:5(5Z,8Z,11Z,14Z,17Z)) (PMID 12235169); TG(20:0/22:1(13Z)/22:5(7Z,10Z,13Z,16Z,19Z)) (PMID 12235169); TG(20:0/22:1(13Z)/22:6(4Z,7Z,10Z,13Z,16Z,19Z)) (PMID 12235169); TG(20:0/22:1(13Z)/O-18:0) (PMID 12235169); TG(20:0/24:1(15Z)/20:0) (PMID 12235169); TG(20:0/24:1(15Z)/22:0) (PMID 12235169); TG(20:0/24:1(15Z)/24:0) (PMID 12235169); TG(20:0/24:1(15Z)/14:1(9Z)) (PMID 12235169); TG(20:0/24:1(15Z)/16:1(9Z)) (PMID 12235169); TG(20:0/24:1(15Z)/18:1(11Z)) (PMID 12235169); TG(20:0/24:1(15Z)/18:1(9Z)) (PMID 12235169); TG(20:0/24:1(15Z)/20:1(11Z)) (PMID 12235169); TG(20:0/24:1(15Z)/20:3(5Z,8Z,11Z)) (PMID 12235169); TG(20:0/24:1(15Z)/22:1(13Z)) (PMID 12235169); TG(20:0/24:1(15Z)/24:1(15Z)) (PMID 12235169); TG(20:0/24:1(15Z)/18:2(9Z,12Z)) (PMID 12235169); TG(20:0/24:1(15Z)/18:3(6Z,9Z,12Z)) (PMID 12235169); TG(20:0/24:1(15Z)/20:2n6) (PMID 12235169); TG(20:0/24:1(15Z)/20:3n6) (PMID 12235169); TG(20:0/24:1(15Z)/20:4(5Z,8Z,11Z,14Z)) (PMID 12235169); TG(20:0/24:1(15Z)/22:2(13Z,16Z)) (PMID 12235169); TG(20:0/24:1(15Z)/22:4(7Z,10Z,13Z,16Z)) (PMID 12235169); TG(20:0/24:1(15Z)/22:5(4Z,7Z,10Z,13Z,16Z)) (PMID 12235169); TG(20:0/24:1(15Z)/18:3(9Z,12Z,15Z)) (PMID 12235169); TG(20:0/24:1(15Z)/18:4(6Z,9Z,12Z,15Z)) (PMID 12235169); TG(20:0/24:1(15Z)/20:4(8Z,11Z,14Z,17Z)) (PMID 12235169); TG(20:0/24:1(15Z)/20:5(5Z,8Z,11Z,14Z,17Z)) (PMID 12235169); TG(20:0/24:1(15Z)/22:5(7Z,10Z,13Z,16Z,19Z)) (PMID 12235169); TG(20:0/24:1(15Z)/22:6(4Z,7Z,10Z,13Z,16Z,19Z)) (PMID 12235169); TG(20:0/24:1(15Z)/O-18:0) (PMID 12235169); TG(20:0/18:2(9Z,12Z)/20:0) (PMID 12235169); TG(20:0/18:2(9Z,12Z)/22:0) (PMID 12235169); TG(20:0/18:2(9Z,12Z)/24:0) (PMID 12235169); TG(20:0/18:2(9Z,12Z)/14:1(9Z)) (PMID 12235169); TG(20:0/18:2(9Z,12Z)/16:1(9Z)) (PMID 12235169); TG(20:0/18:2(9Z,12Z)/18:1(11Z)) (PMID 12235169); TG(20:0/18:2(9Z,12Z)/18:1(9Z)) (PMID 12235169); TG(20:0/18:2(9Z,12Z)/20:1(11Z)) (PMID 12235169); TG(20:0/18:2(9Z,12Z)/20:3(5Z,8Z,11Z)) (PMID 12235169); TG(20:0/18:2(9Z,12Z)/22:1(13Z)) (PMID 12235169); TG(20:0/18:2(9Z,12Z)/24:1(15Z)) (PMID 12235169); TG(20:0/18:2(9Z,12Z)/18:2(9Z,12Z)) (PMID 12235169); TG(20:0/18:2(9Z,12Z)/18:3(6Z,9Z,12Z)) (PMID 12235169); TG(20:0/18:2(9Z,12Z)/20:2n6) (PMID 12235169); TG(20:0/18:2(9Z,12Z)/20:3n6) (PMID 12235169); TG(20:0/18:2(9Z,12Z)/20:4(5Z,8Z,11Z,14Z)) (PMID 12235169); TG(20:0/18:2(9Z,12Z)/22:2(13Z,16Z)) (PMID 12235169); TG(20:0/18:2(9Z,12Z)/22:4(7Z,10Z,13Z,16Z)) (PMID 12235169); TG(20:0/18:2(9Z,12Z)/22:5(4Z,7Z,10Z,13Z,16Z)) (PMID 12235169); TG(20:0/18:2(9Z,12Z)/18:3(9Z,12Z,15Z)) (PMID 12235169); TG(20:0/18:2(9Z,12Z)/18:4(6Z,9Z,12Z,15Z)) (PMID 12235169); TG(20:0/18:2(9Z,12Z)/20:4(8Z,11Z,14Z,17Z)) (PMID 12235169); TG(20:0/18:2(9Z,12Z)/20:5(5Z,8Z,11Z,14Z,17Z)) (PMID 12235169); TG(20:0/18:2(9Z,12Z)/22:5(7Z,10Z,13Z,16Z,19Z)) (PMID 12235169); TG(20:0/18:2(9Z,12Z)/22:6(4Z,7Z,10Z,13Z,16Z,19Z)) (PMID 12235169); TG(20:0/18:2(9Z,12Z)/O-18:0) (PMID 12235169); TG(20:0/18:3(6Z,9Z,12Z)/20:0) (PMID 12235169); TG(20:0/18:3(6Z,9Z,12Z)/22:0) (PMID 12235169); TG(20:0/18:3(6Z,9Z,12Z)/24:0) (PMID 12235169); TG(20:0/18:3(6Z,9Z,12Z)/14:1(9Z)) (PMID 12235169); TG(20:0/18:3(6Z,9Z,12Z)/16:1(9Z)) (PMID 12235169); TG(20:0/18:3(6Z,9Z,12Z)/18:1(11Z)) (PMID 12235169); TG(20:0/18:3(6Z,9Z,12Z)/18:1(9Z)) (PMID 12235169); TG(20:0/18:3(6Z,9Z,12Z)/20:1(11Z)) (PMID 12235169); TG(20:0/18:3(6Z,9Z,12Z)/20:3(5Z,8Z,11Z)) (PMID 12235169); TG(20:0/18:3(6Z,9Z,12Z)/22:1(13Z)) (PMID 12235169); TG(20:0/18:3(6Z,9Z,12Z)/24:1(15Z)) (PMID 12235169); TG(20:0/18:3(6Z,9Z,12Z)/18:2(9Z,12Z)) (PMID 12235169); TG(20:0/18:3(6Z,9Z,12Z)/18:3(6Z,9Z,12Z)) (PMID 12235169); TG(20:0/18:3(6Z,9Z,12Z)/20:2n6) (PMID 12235169); TG(20:0/18:3(6Z,9Z,12Z)/20:3n6) (PMID 12235169); TG(20:0/18:3(6Z,9Z,12Z)/20:4(5Z,8Z,11Z,14Z)) (PMID 12235169); TG(20:0/18:3(6Z,9Z,12Z)/22:2(13Z,16Z)) (PMID 12235169); TG(20:0/18:3(6Z,9Z,12Z)/22:4(7Z,10Z,13Z,16Z)) (PMID 12235169); TG(20:0/18:3(6Z,9Z,12Z)/22:5(4Z,7Z,10Z,13Z,16Z)) (PMID 12235169); TG(20:0/18:3(6Z,9Z,12Z)/18:3(9Z,12Z,15Z)) (PMID 12235169); TG(20:0/18:3(6Z,9Z,12Z)/18:4(6Z,9Z,12Z,15Z)) (PMID 12235169); TG(20:0/18:3(6Z,9Z,12Z)/20:4(8Z,11Z,14Z,17Z)) (PMID 12235169); TG(20:0/18:3(6Z,9Z,12Z)/20:5(5Z,8Z,11Z,14Z,17Z)) (PMID 12235169); TG(20:0/18:3(6Z,9Z,12Z)/22:5(7Z,10Z,13Z,16Z,19Z)) (PMID 12235169); TG(20:0/18:3(6Z,9Z,12Z)/22:6(4Z,7Z,10Z,13Z,16Z,19Z)) (PMID 12235169); TG(20:0/18:3(6Z,9Z,12Z)/O-18:0) (PMID 12235169); TG(20:0/20:2n6/20:0) (PMID 12235169); TG(20:0/20:2n6/22:0) (PMID 12235169); TG(20:0/20:2n6/24:0) (PMID 12235169); TG(20:0/20:2n6/14:1(9Z)) (PMID 12235169); TG(20:0/20:2n6/16:1(9Z)) (PMID 12235169); TG(20:0/20:2n6/18:1(11Z)) (PMID 12235169); TG(20:0/20:2n6/18:1(9Z)) (PMID 12235169); TG(20:0/20:2n6/20:1(11Z)) (PMID 12235169); TG(20:0/20:2n6/20:3(5Z,8Z,11Z)) (PMID 12235169); TG(20:0/20:2n6/22:1(13Z)) (PMID 12235169); TG(20:0/20:2n6/24:1(15Z)) (PMID 12235169); TG(20:0/20:2n6/18:2(9Z,12Z)) (PMID 12235169); TG(20:0/20:2n6/18:3(6Z,9Z,12Z)) (PMID 12235169); TG(20:0/20:2n6/20:2n6) (PMID 12235169); TG(20:0/20:2n6/20:3n6) (PMID 12235169); TG(20:0/20:2n6/20:4(5Z,8Z,11Z,14Z)) (PMID 12235169); TG(20:0/20:2n6/22:2(13Z,16Z)) (PMID 12235169); TG(20:0/20:2n6/22:4(7Z,10Z,13Z,16Z)) (PMID 12235169); TG(20:0/20:2n6/22:5(4Z,7Z,10Z,13Z,16Z)) (PMID 12235169); TG(20:0/20:2n6/18:3(9Z,12Z,15Z)) (PMID 12235169); TG(20:0/20:2n6/18:4(6Z,9Z,12Z,15Z)) (PMID 12235169); TG(20:0/20:2n6/20:4(8Z,11Z,14Z,17Z)) (PMID 12235169); TG(20:0/20:2n6/20:5(5Z,8Z,11Z,14Z,17Z)) (PMID 12235169); TG(20:0/20:2n6/22:5(7Z,10Z,13Z,16Z,19Z)) (PMID 12235169); TG(20:0/20:2n6/22:6(4Z,7Z,10Z,13Z,16Z,19Z)) (PMID 12235169); TG(20:0/20:2n6/O-18:0) (PMID 12235169); TG(20:0/20:3n6/20:0) (PMID 12235169); TG(20:0/20:3n6/22:0) (PMID 12235169); TG(20:0/20:3n6/24:0) (PMID 12235169); TG(20:0/20:3n6/14:1(9Z)) (PMID 12235169); TG(20:0/20:3n6/16:1(9Z)) (PMID 12235169); TG(20:0/20:3n6/18:1(11Z)) (PMID 12235169); TG(20:0/20:3n6/18:1(9Z)) (PMID 12235169); TG(20:0/20:3n6/20:1(11Z)) (PMID 12235169); TG(20:0/20:3n6/20:3(5Z,8Z,11Z)) (PMID 12235169); TG(20:0/20:3n6/22:1(13Z)) (PMID 12235169); TG(20:0/20:3n6/24:1(15Z)) (PMID 12235169); TG(20:0/20:3n6/18:2(9Z,12Z)) (PMID 12235169); TG(20:0/20:3n6/18:3(6Z,9Z,12Z)) (PMID 12235169); TG(20:0/20:3n6/20:2n6) (PMID 12235169); TG(20:0/20:3n6/20:3n6) (PMID 12235169); TG(20:0/20:3n6/20:4(5Z,8Z,11Z,14Z)) (PMID 12235169); TG(20:0/20:3n6/22:2(13Z,16Z)) (PMID 12235169); TG(20:0/20:3n6/22:4(7Z,10Z,13Z,16Z)) (PMID 12235169); TG(20:0/20:3n6/22:5(4Z,7Z,10Z,13Z,16Z)) (PMID 12235169); TG(20:0/20:3n6/18:3(9Z,12Z,15Z)) (PMID 12235169); TG(20:0/20:3n6/18:4(6Z,9Z,12Z,15Z)) (PMID 12235169); TG(20:0/20:3n6/20:4(8Z,11Z,14Z,17Z)) (PMID 12235169); TG(20:0/20:3n6/20:5(5Z,8Z,11Z,14Z,17Z)) (PMID 12235169); TG(20:0/20:3n6/22:5(7Z,10Z,13Z,16Z,19Z)) (PMID 12235169); TG(20:0/20:3n6/22:6(4Z,7Z,10Z,13Z,16Z,19Z)) (PMID 12235169); TG(20:0/20:3n6/O-18:0) (PMID 12235169); TG(20:0/20:4(5Z,8Z,11Z,14Z)/20:0) (PMID 12235169); TG(20:0/20:4(5Z,8Z,11Z,14Z)/22:0) (PMID 12235169); TG(20:0/20:4(5Z,8Z,11Z,14Z)/24:0) (PMID 12235169); TG(20:0/20:4(5Z,8Z,11Z,14Z)/14:1(9Z)) (PMID 12235169); TG(20:0/20:4(5Z,8Z,11Z,14Z)/16:1(9Z)) (PMID 12235169); TG(20:0/20:4(5Z,8Z,11Z,14Z)/18:1(11Z)) (PMID 12235169); TG(20:0/20:4(5Z,8Z,11Z,14Z)/18:1(9Z)) (PMID 12235169); TG(20:0/20:4(5Z,8Z,11Z,14Z)/20:1(11Z)) (PMID 12235169); TG(20:0/20:4(5Z,8Z,11Z,14Z)/20:3(5Z,8Z,11Z)) (PMID 12235169); TG(20:0/20:4(5Z,8Z,11Z,14Z)/22:1(13Z)) (PMID 12235169); TG(20:0/20:4(5Z,8Z,11Z,14Z)/24:1(15Z)) (PMID 12235169); TG(20:0/20:4(5Z,8Z,11Z,14Z)/18:2(9Z,12Z)) (PMID 12235169); TG(20:0/20:4(5Z,8Z,11Z,14Z)/18:3(6Z,9Z,12Z)) (PMID 12235169); TG(20:0/20:4(5Z,8Z,11Z,14Z)/20:2n6) (PMID 12235169); TG(20:0/20:4(5Z,8Z,11Z,14Z)/20:3n6) (PMID 12235169); TG(20:0/20:4(5Z,8Z,11Z,14Z)/22:2(13Z,16Z)) (PMID 12235169); TG(20:0/20:4(5Z,8Z,11Z,14Z)/22:4(7Z,10Z,13Z,16Z)) (PMID 12235169); TG(20:0/20:4(5Z,8Z,11Z,14Z)/22:5(4Z,7Z,10Z,13Z,16Z)) (PMID 12235169); TG(20:0/20:4(5Z,8Z,11Z,14Z)/18:3(9Z,12Z,15Z)) (PMID 12235169); TG(20:0/20:4(5Z,8Z,11Z,14Z)/18:4(6Z,9Z,12Z,15Z)) (PMID 12235169); TG(20:0/20:4(5Z,8Z,11Z,14Z)/20:4(8Z,11Z,14Z,17Z)) (PMID 12235169); TG(20:0/20:4(5Z,8Z,11Z,14Z)/20:5(5Z,8Z,11Z,14Z,17Z)) (PMID 12235169); TG(20:0/20:4(5Z,8Z,11Z,14Z)/22:5(7Z,10Z,13Z,16Z,19Z)) (PMID 12235169); TG(20:0/20:4(5Z,8Z,11Z,14Z)/22:6(4Z,7Z,10Z,13Z,16Z,19Z)) (PMID 12235169); TG(20:0/20:4(5Z,8Z,11Z,14Z)/O-18:0) (PMID 12235169); TG(20:0/22:2(13Z,16Z)/20:0) (PMID 12235169); TG(20:0/22:2(13Z,16Z)/22:0) (PMID 12235169); TG(20:0/22:2(13Z,16Z)/24:0) (PMID 12235169); TG(20:0/22:2(13Z,16Z)/14:1(9Z)) (PMID 12235169); TG(20:0/22:2(13Z,16Z)/16:1(9Z)) (PMID 12235169); TG(20:0/22:2(13Z,16Z)/18:1(11Z)) (PMID 12235169); TG(20:0/22:2(13Z,16Z)/18:1(9Z)) (PMID 12235169); TG(20:0/22:2(13Z,16Z)/20:1(11Z)) (PMID 12235169); TG(20:0/22:2(13Z,16Z)/20:3(5Z,8Z,11Z)) (PMID 12235169); TG(20:0/22:2(13Z,16Z)/22:1(13Z)) (PMID 12235169); TG(20:0/22:2(13Z,16Z)/24:1(15Z)) (PMID 12235169); TG(20:0/22:2(13Z,16Z)/18:2(9Z,12Z)) (PMID 12235169); TG(20:0/22:2(13Z,16Z)/18:3(6Z,9Z,12Z)) (PMID 12235169); TG(20:0/22:2(13Z,16Z)/20:2n6) (PMID 12235169); TG(20:0/22:2(13Z,16Z)/20:3n6) (PMID 12235169); TG(20:0/22:2(13Z,16Z)/20:4(5Z,8Z,11Z,14Z)) (PMID 12235169); TG(20:0/22:2(13Z,16Z)/22:2(13Z,16Z)) (PMID 12235169); TG(20:0/22:2(13Z,16Z)/22:4(7Z,10Z,13Z,16Z)) (PMID 12235169); TG(20:0/22:2(13Z,16Z)/22:5(4Z,7Z,10Z,13Z,16Z)) (PMID 12235169); TG(20:0/22:2(13Z,16Z)/18:3(9Z,12Z,15Z)) (PMID 12235169); TG(20:0/22:2(13Z,16Z)/18:4(6Z,9Z,12Z,15Z)) (PMID 12235169); TG(20:0/22:2(13Z,16Z)/20:4(8Z,11Z,14Z,17Z)) (PMID 12235169); TG(20:0/22:2(13Z,16Z)/20:5(5Z,8Z,11Z,14Z,17Z)) (PMID 12235169); TG(20:0/22:2(13Z,16Z)/22:5(7Z,10Z,13Z,16Z,19Z)) (PMID 12235169); TG(20:0/22:2(13Z,16Z)/22:6(4Z,7Z,10Z,13Z,16Z,19Z)) (PMID 12235169); TG(20:0/22:2(13Z,16Z)/O-18:0) (PMID 12235169); TG(20:0/22:4(7Z,10Z,13Z,16Z)/20:0) (PMID 12235169); TG(20:0/22:4(7Z,10Z,13Z,16Z)/22:0) (PMID 12235169); TG(20:0/22:4(7Z,10Z,13Z,16Z)/24:0) (PMID 12235169); TG(20:0/22:4(7Z,10Z,13Z,16Z)/14:1(9Z)) (PMID 12235169); TG(20:0/22:4(7Z,10Z,13Z,16Z)/16:1(9Z)) (PMID 12235169); TG(20:0/22:4(7Z,10Z,13Z,16Z)/18:1(11Z)) (PMID 12235169); TG(20:0/22:4(7Z,10Z,13Z,16Z)/18:1(9Z)) (PMID 12235169)

Protein: Long-chain fatty acid transport protein 1 (gene SLC27A1, UniProt Q6PCB7, HMDBP03176, locus 19p13.11); also called FATP-1, Fatty acid transport protein 1, Solute carrier family 27 member 1 (part 9 of 38)